Amino acids and related molecules in an organism or community that the file does not name
Subsystem of lane122s000600_bin.2.o (franciscozorrilla/soil_auxo), a genome-scale metabolic model of an organism or community that the file does not name. It holds 5 reactions and 1 gene.
The model file names no subsystems; reactions are grouped by the subsystem or pathway that their identifiers have in BiGG, VMH, KEGG or MetaCyc, so a group may be only a fragment of its pathway.

reaction | equation | compartment | EC | gene rule | PMID
Tetrahydrodipicolinate acetyltransferase | Acetyl-CoA + H2O + 2,3,4,5-Tetrahydrodipicolinate <-> N Acetyl L 2 amino 6 oxopimelate + CoA | cytosol | 2.3.1.-, 2.3.1.89 | - | -
3 hydroxyisobutyryl CoA hydrolase | H2O + S 3 Hydroxyisobutyryl CoA C25H38N7O18P3S -> 3-Hydroxy-2-methylpropanoate + CoA + 2 H+ | cytosol | 3.1.2.4 | - | -
Histidinol phosphate transaminase | L-Glutamate + 3-(Imidazol-4-yl)-2-oxopropyl phosphate <-> 2-Oxoglutarate + L-Histidinol phosphate | cytosol | 2.6.1.9 | - | -
Ornithine transacetylase | N2-Acetyl-L-ornithine + L-Glutamate <-> N-Acetyl-L-glutamate + L Ornithine | cytosol | 2.3.1.35 | - | -
Ornithine carbamoyltransferase | Carbamoyl phosphate + L Ornithine <-> L-Citrulline + H+ + Phosphate | cytosol | 2.1.3.3 | k141_536824_flag_1_multi_2_0000_len_2055_2 | -